dTDP-D-desosamine biosynthesis in an organism or community that the file does not name
Subsystem of GCA_001314995.1 (dienerlab/2026_strain_course), a genome-scale metabolic model of an organism or community that the file does not name. It holds 3 reactions and 5 genes.

1. dTTP:alpha-D-glucose-1-phosphate thymidylyltransferase (rxn01675_c0), EC 2.7.7.24
   Glucose-1-phosphate + TTP <-> PPi + dTDPglucose  (cytosol)
   Genes: CP012938_1_1163 or CP012938_1_1918
   KEGG R02328; MetaNetX MNXR99846

2. dTDPglucose 4,6-hydro-lyase (rxn01997_c0), EC 4.2.1.46
   dTDPglucose -> H2O + dTDP-4-oxo-6-deoxy-D-glucose  (cytosol)
   Genes: CP012938_1_1162 or CP012938_1_1919
   KEGG R06513; MetaNetX MNXR104761

3. dTDP-3-amino-3,4,6-trideoxy-D-glucose:2-oxoglutarate aminotransferase (rxn04288_c0), EC 2.6.1.106
   L-Glutamate + dTDP-3-oxo-4,6-dideoxy-D-glucose <-> 2-Oxoglutarate + dTDP-3-amino-3,4,6-trideoxy-D-glucose  (cytosol)
   Genes: CP012938_1_1153
   KEGG R06426; MetaNetX MNXR110241

Genes: CP012938_1_1163, CP012938_1_1918, CP012938_1_1162, CP012938_1_1919, CP012938_1_1153